Alternate Carbon Metabolism in an organism or community that the file does not name
Subsystem of iCBI665 (EarthToMooney/scRBA), a genome-scale metabolic model of an organism or community that the file does not name. It holds 32 reactions and 34 genes.
The model file names no subsystems; reactions are grouped by the subsystem or pathway that their identifiers have in BiGG, VMH, KEGG or MetaCyc, so a group may be only a fragment of its pathway.

- H2O + CELB => 2 D Glucose in the cytosol_0. Cellobiose hydrolase (EC 3.2.1.21), encoded by CLO1313_RS05115_CDS_1 or CLO1313_RS10225_CDS_1 or CLO1313_RS04225_CDS_1.
- 2 Oxoglutarate + Glycine <=> L Glutamate + Glyoxalate in the cytosol_0. Glycine transaminase (EC 2.6.1.4, 2.6.1.44), encoded by CLO1313_RS09935_CDS_1.
- ATP + Glycerol => H plus + ADP + Glycerol 3 phosphate in the cytosol_0. Glycerol kinase (EC 2.7.1.30), encoded by CLO1313_RS00380_CDS_1.
- H plus + NADPH + Glycerone phosphate => NADP + Glycerol 3 phosphate in the cytosol_0. Glycerol-3-phosphate dehydrogenase (NADP) (EC 1.1.1.94), encoded by CLO1313_RS06065_CDS_1.
- NAD + Glycerate <=> H plus + NADH + Hydroxypyruvate in the cytosol_0. Hydroxypyruvate reductase (NADH) (EC 1.1.1.26, 1.1.1.29, 1.1.1.81), encoded by CLO1313_RS09880_CDS_1.
- ATP + D Lyxulose <=> H plus + ADP + D Xylulose5 phosphate in the cytosol_0. Xylulokinase (EC 2.7.1.7), encoded by Unknown.
- H2O + cdiGMP <=> H plus + 5pg35pg in the cytosol_0. 3,5-cyclic-nucleotide phosphodiesterase (EC 3.1.4.52), encoded by CLO1313_RS09170_CDS_1.
- NADP + R 1 2 Propanediol <=> H plus + NADPH + L Lactaldehyde in the cytosol_0. Propane-1,2-diol:NADP+ 1-oxidoreductase (EC 1.1.1.55), encoded by Unknown.
- ATP + D Fructose => H plus + ADP + D fructose 6 phosphate in the cytosol_0. Hexokinase (D-fructose:ATP) (EC 2.7.1.4), encoded by CLO1313_RS09265_CDS_1.
- Ribose 1 phosphate <=> ribose 5 phosphate in the cytosol_0. Phosphopentomutase (EC 5.4.2.2, 5.4.2.7), encoded by CLO1313_RS05070_CDS_1 or CLO1313_RS07800_CDS_1.
- D mannose 6 phosphate <=> D Mannose1 phosphate in the cytosol_0. Phosphomannomutase (EC 5.4.2.8), encoded by CLO1313_RS05070_CDS_1 or CLO1313_RS05760_CDS_1 or CLO1313_RS13370_CDS_1.
- H2O + N Acetyl D glucosamine 6 phosphate => Acetate + D Glucosamine phosphate in the cytosol_0. N-acetylglucosamine-6-phosphate deacetylase (EC 3.5.1.25), encoded by CLO1313_RS14490_CDS_1.
- deoxyribose 1 phosphate <=> deoxyribose 5 phosphate in the cytosol_0. Phosphopentomutase 2 (deoxyribose) (EC 5.4.2.7), encoded by CLO1313_RS07800_CDS_1.
- deoxyribose 5 phosphate => Acetaldehyde + Glyceraldehyde3 phosphate in the cytosol_0. Deoxyribose-phosphate aldolase (EC 4.1.2.4), encoded by CLO1313_RS11920_CDS_1 or CLO1313_RS13275_CDS_1 or CLO1313_RS13340_CDS_1. Closed in the default model.
- H2O + NAD + Acetaldehyde => 2 H plus + NADH + Acetate in the cytosol_0. Aldehyde dehydrogenase (acetaldehyde, NAD) (EC 1.2.1.3, 1.2.1.5), encoded by CLO1313_RS14795_CDS_1.
- H2O + NADP + Acetaldehyde => 2 H plus + NADPH + Acetate in the cytosol_0. Aldehyde dehydrogenase (acetaldehyde, NADP) (EC 1.2.1.4, 1.2.1.5), encoded by CLO1313_RS14795_CDS_1.
- ATP + D Tagatose 6 phosphate => H plus + ADP + D Tagatose 1 6 biphosphate in the cytosol_0. Phosphofructokinase (tagatose, ATP) (EC 2.7.1.11, 2.7.1.56, 2.7.1.144), encoded by CLO1313_RS05090_CDS_1 or CLO1313_RS09485_CDS_1 or CLO1313_RS13340_CDS_1.
- D Tagatose 1 6 biphosphate => Glycerone phosphate + Glyceraldehyde3 phosphate in the cytosol_0. Tagatose-bisphosphate aldolase (EC 4.1.2.40), encoded by CLO1313_RS09480_CDS_1.
- H2O + LACT => D Glucose + Galactose in the cytosol_0. B-galactosidase (EC 3.2.1.23, 3.2.1.108), encoded by CLO1313_RS14535_CDS_1.
- CoA + 2 Oxobutyrate => Formate + Propionyl CoA in the cytosol_0. 2-Oxobutanoate formate lyase (EC 2.3.1.54), encoded by CLO1313_RS08685_CDS_1.
- Phosphate + Propionyl CoA => CoA + Propionyl phosphate in the cytosol_0. Phosphate acetyltransferase (EC 2.3.1.8), encoded by CLO1313_RS06030_CDS_1 or CLO1313_RS06500_CDS_1.
- H2O + Oxaloacetate + Propionyl CoA => H plus + CoA + 2 Methylcitrate in the cytosol_0. 2-methylcitrate synthase (EC 2.3.3.5), encoded by CLO1313_RS02945_CDS_1.
- 2 Oxidizedferredoxin + CoA + 3 Methyl 2 oxobutanoate => H plus + CO2 + 2 Reducedferredoxin + Isobutyryl CoA in the cytosol_0. 3-methyl-2-oxobutanoate dehydrogenase (ferredoxin) (EC 1.2.7.7), encoded by CLO1313_RS06860_CDS_1.
- 2 Oxidizedferredoxin + CoA + 4MOP => H plus + CO2 + 2 Reducedferredoxin + Isovaleryl CoA in the cytosol_0. 4-methyl-2-oxopentaoate dehydrogenase (ferredoxin) (EC 1.2.7.7), encoded by CLO1313_RS06860_CDS_1.
- 2 Oxidizedferredoxin + CoA + 3MOP => H plus + CO2 + 2 Reducedferredoxin + 2 Methylbutyryl CoA in the cytosol_0. 3-methyl-2-oxobutanoate dehydrogenase (ferredoxin) (EC 1.2.7.7), encoded by CLO1313_RS06860_CDS_1.
- Glucose 1 phosphate <=> D glucose 6 phosphate in the cytosol_0. Phosphoglucomutase (EC 5.4.2.2, 5.4.2.5), encoded by CLO1313_RS05070_CDS_1.
- H2O + NAD + alpha Tolualdehyde => H plus + NADH + PACT in the cytosol_0. Aldehyde dehydrogenase (phenylacetaldehyde, NAD) (EC 1.2.1.5, 1.2.1.39), encoded by Unknown.
- ATP + CoA + PACT => PPi + 2 H plus + AMP + Phenylacetyl CoA in the cytosol_0. Phenylacetate-CoA ligase (EC 6.2.1.30), encoded by CLO1313_RS08140_CDS_1 or CLO1313_RS01925_CDS_1.
- ATP + L Fucose => H plus + ADP + L Fuculose1 phosphate in the cytosol_0. L-fuculokinase (EC 2.7.1.51), encoded by Unknown.
- L Fuculose1 phosphate => Glycerone phosphate + L Lactaldehyde in the cytosol_0. L-fuculose 1-phosphate aldolase (EC 4.1.2.17), encoded by CLO1313_RS09650_CDS_1.
- ATP + Propionate <=> PPi + Propionyladenylate in the cytosol_0. Propionate kinase reverse direction (EC 6.2.1.1, 6.2.1.17), encoded by CLO1313_RS06035_CDS_1 or CLO1313_RS08515_CDS_1.
- H plus [extracellular space] + D methylmalonyl CoA [cytosol_0] => CO2 [cytosol_0] + Propionyl CoA [cytosol_0]. Methylmalonyl-CoA decarboxylase (Sodium) (EC 4.1.1.41), encoded by CLO1313_RS08660_CDS_1.

Genes: CLO1313_RS05115_CDS_1, CLO1313_RS10225_CDS_1, CLO1313_RS04225_CDS_1, CLO1313_RS09935_CDS_1, CLO1313_RS14795_CDS_1, CLO1313_RS06065_CDS_1, CLO1313_RS00380_CDS_1, CLO1313_RS09265_CDS_1, CLO1313_RS06030_CDS_1, CLO1313_RS06500_CDS_1, CLO1313_RS02945_CDS_1, CLO1313_RS05070_CDS_1, CLO1313_RS07800_CDS_1, CLO1313_RS11920_CDS_1, CLO1313_RS13275_CDS_1, CLO1313_RS13340_CDS_1, CLO1313_RS09480_CDS_1, CLO1313_RS09880_CDS_1, Unknown, CLO1313_RS05760_CDS_1, CLO1313_RS13370_CDS_1, CLO1313_RS14490_CDS_1, CLO1313_RS09650_CDS_1, CLO1313_RS08140_CDS_1, CLO1313_RS01925_CDS_1, CLO1313_RS05090_CDS_1, CLO1313_RS09485_CDS_1, CLO1313_RS14535_CDS_1, CLO1313_RS08685_CDS_1, CLO1313_RS06860_CDS_1, CLO1313_RS09170_CDS_1, CLO1313_RS06035_CDS_1, CLO1313_RS08515_CDS_1, CLO1313_RS08660_CDS_1